KBase model GCF_002222635.1: Alanine, aspartate and glutamate metabolism
Organism: Pseudosulfitobacter pseudonitzschiae
16 reactions and 25 genes.
The model file names no subsystems; reactions are grouped by the subsystem or pathway that their identifiers have in BiGG, VMH, KEGG or MetaCyc, so a group may be only a fragment of its pathway.

1. L-Aspartic acid:oxygen oxidoreductase (deaminating) (rxn00262_c0), EC 1.4.3.16, 1.4.3.2
   H2O + O2 + L-Aspartate -> NH3 + H2O2 + Oxaloacetate  (cytosol)
   Genes: SULPSESMR1_RS21815
   KEGG R00357

2. L-Aspartate:2-oxoglutarate aminotransferase (rxn00260_c0), EC 2.6.1.1
   2-Oxoglutarate + L-Aspartate <-> L-Glutamate + Oxaloacetate  (cytosol)
   Genes: SULPSESMR1_RS08775 and SULPSESMR1_RS16945 and SULPSESMR1_RS08235 and SULPSESMR1_RS03810 and SULPSESMR1_RS03510
   KEGG R00355

3. L-glutamine:D-fructose-6-phosphate isomerase (deaminating) (rxn00555_c0), EC 2.6.1.16
   L-Glutamine + D-fructose-6-phosphate <-> L-Glutamate + D-Glucosamine phosphate  (cytosol)
   Genes: SULPSESMR1_RS09325
   KEGG R00768

4. (S)-1-pyrroline-5-carboxylate:NAD+ oxidoreductase (rxn00503_c0), EC 1.5.1.12
   2 H2O + NAD + 1-Pyrroline-5-carboxylate <-> NADH + L-Glutamate + H+  (cytosol)
   Genes: SULPSESMR1_RS10295
   KEGG R00707

5. L-Glutamate:NAD+ oxidoreductase (deaminating) (rxn00182_c0), EC 1.4.1.2, 1.4.1.3, 1.4.1.4
   H2O + NAD + L-Glutamate <-> NADH + NH3 + 2-Oxoglutarate + H+  (cytosol)
   Genes: SULPSESMR1_RS12530 and SULPSESMR1_RS24255
   KEGG R00243

6. 4-Aminobutanoate:2-oxoglutarate aminotransferase (rxn01204_c0), EC 2.6.1.19
   2-Oxoglutarate + GABA <-> L-Glutamate + 4-Oxobutanoate  (cytosol)
   Genes: SULPSESMR1_RS04160 and SULPSESMR1_RS24245
   KEGG R01648

7. L-Glutamate:ammonia ligase (ADP-forming) (rxn00187_c0), EC 6.3.1.2
   ATP + NH3 + L-Glutamate -> ADP + Phosphate + L-Glutamine + H+  (cytosol)
   Genes: SULPSESMR1_RS21405 and SULPSESMR1_RS05275 and SULPSESMR1_RS19745
   KEGG R00253

8. L-Glutamine amidohydrolase (rxn00189_c0), EC 3.5.1.2, 3.5.1.38, 6.3.5.4
   H2O + L-Glutamine -> NH3 + L-Glutamate  (cytosol)
   Genes: SULPSESMR1_RS00400
   KEGG R00256

9. L-Glutamate:NADP+ oxidoreductase (deaminating) (rxn00184_c0), EC 1.4.1.3, 1.4.1.4
   H2O + NADP + L-Glutamate <-> NADPH + NH3 + 2-Oxoglutarate + H+  (cytosol)
   Genes: SULPSESMR1_RS12530 and SULPSESMR1_RS24255
   KEGG R00248

10. L-Glutamate:NADP+ oxidoreductase (transaminating) (rxn00085_c0), EC 1.4.1.13
   NADP + 2 L-Glutamate <-> NADPH + 2-Oxoglutarate + L-Glutamine + H+  (cytosol)
   Genes: SULPSESMR1_RS15165 and SULPSESMR1_RS03880 and SULPSESMR1_RS15170 and SULPSESMR1_RS19740 and SULPSESMR1_RS24165
   KEGG R00114

11. Succinate-semialdehyde:NADP+ oxidoreductase (rxn00509_c0), EC 1.2.1.16, 1.2.1.79
   H2O + NADP + 4-Oxobutanoate -> NADPH + Succinate + 2 H+  (cytosol)
   Genes: SULPSESMR1_RS11320
   KEGG R00714

12. Succinate-semialdehyde:NAD+ oxidoreductase (rxn00508_c0), EC 1.2.1.16, 1.2.1.24
   H2O + NAD + 4-Oxobutanoate -> NADH + Succinate + 2 H+  (cytosol)
   Genes: SULPSESMR1_RS11320
   KEGG R00713

13. L-Alanine:NAD+ oxidoreductase (deaminating) (rxn00278_c0), EC 1.4.1.1
   H2O + NAD + L-Alanine <-> NADH + NH3 + Pyruvate + H+  (cytosol)
   Genes: SULPSESMR1_RS17350
   KEGG R00396

14. L-Citrulline:L-aspartate ligase (AMP-forming) (rxn01434_c0), EC 6.3.4.5
   ATP + L-Aspartate + Citrulline <-> PPi + AMP + 2 H+ + L-Argininosuccinate  (cytosol)
   Genes: SULPSESMR1_RS15655
   KEGG R01954

15. 2-(Nomega-L-arginino)succinate arginine-lyase (fumarate-forming) (rxn00802_c0), EC 4.3.2.1
   L-Argininosuccinate <-> L-Arginine + Fumarate  (cytosol)
   Genes: SULPSESMR1_RS01845
   KEGG R01086

16. L-Aspartate:ammonia ligase (AMP-forming) (rxn00340_c0), EC 6.3.1.1, 6.3.5.4
   ATP + NH3 + L-Aspartate -> PPi + AMP + 2 H+ + L-Asparagine  (cytosol)
   KEGG R00483